# Carbapenem biosynthesis - Acinetobacter baumannii 1656-2
KEGG pathway abx00332
Organism: Acinetobacter baumannii 1656-2 (Prokaryotes > Bacteria > other Gammaproteobacteria > Acinetobacter)
Genes are placed on KEGG's reference pathway by orthology. The organism may not use every step.
Class: Metabolism > Biosynthesis of other secondary metabolites

Reactions
* L-Glutamate => L-Glutamyl 5-phosphate. ATP + L-Glutamate <=> ADP + L-Glutamyl 5-phosphate (R00239, EC 2.7.2.11). Catalysed by glutamate 5-kinase: ABK1_2827.
* L-Glutamyl 5-phosphate => L-Glutamate 5-semialdehyde. L-Glutamate 5-semialdehyde + Orthophosphate + NADP+ <=> L-Glutamyl 5-phosphate + NADPH + H+ (R03313, EC 1.2.1.41). Catalysed by glutamate-5-semialdehyde dehydrogenase: ABK1_0531.
